One subsystem of 1005999.13 (emmamglass/ProbioticsAndWomensHealth), a genome-scale metabolic model of Leminorella grimontii ATCC 33999 = DSM 5078: 17 reactions and 22 genes.
The model file names no subsystems; reactions are grouped by the subsystem or pathway that their identifiers have in BiGG, VMH, KEGG or MetaCyc, so a group may be only a fragment of its pathway.
Identifiers like lri:NCTC12151_03602 are KEGG genes, often of other species, which seem to stand in for this genome's matching genes.

- NADP + 2,3-Dihydroxy-isovalerate ⇌ NADPH + H+ + 2-Oxo-3-hydroxyisovalerate in the cytosol. (R)-2,3-Dihydroxy-3-methylbutanoate:NADP+ oxidoreductase (EC 1.1.1.86), encoded by lri:NCTC12151_03602.
- (2S)-2-hydroxy-2-methyl-3-oxobutanoate ⇌ 2-Oxo-3-hydroxyisovalerate in the cytosol. (S)-2-Acetolactate methylmutase (EC 1.1.1.86, 5.4.99.3), encoded by lri:NCTC12151_03602.
- 2,3-Dihydroxy-3-methylvalerate + NADP ⇌ NADPH + H+ + (R)-3-Hydroxy-3-methyl-2-oxopentanoate in the cytosol. (R)-2,3-Dihydroxy-3-methylpentanoate:NADP+ oxidoreductase (EC 1.1.1.86), encoded by lri:NCTC12151_03602.
- 2-Aceto-2-hydroxybutanoate ⇌ (R)-3-Hydroxy-3-methyl-2-oxopentanoate in the cytosol. (S)-2-Aceto-2-hydroxybutanoate:NADP+ oxidoreductase (isomerizing) (EC 1.1.1.86, 5.4.99.3), encoded by lri:NCTC12151_03602.
- 2 Pyruvate + H+ → CO2 + (2S)-2-hydroxy-2-methyl-3-oxobutanoate in the cytosol. (S)-2-acetolactate pyruvate-lyase (carboxylating) (EC 2.2.1.6, 4.1.3.18), encoded by lri:NCTC12151_02623 or cnt:JT31_20490 or lri:NCTC12151_03608 or rub:GBA63_11955 or lri:NCTC12151_01792 or lri:NCTC12151_02624 or lri:NCTC12151_03609 or lri:NCTC12151_01791.
- (2S)-2-hydroxy-2-methyl-3-oxobutanoate + NADPH + H+ ⇌ (2R)-2,3-dihydroxy-3-methylbutanoate + NADP in the cytosol. (R)-2,3-Dihydroxy-3-methylbutanoate:NADP+ oxidoreductase (isomerizing) (EC 1.1.1.86), encoded by lri:NCTC12151_03602.
- (2R)-2,3-dihydroxy-3-methylbutanoate → H2O + 3-Methyl-2-oxobutanoate in the cytosol. (R)-2,3-Dihydroxy-3-methylbutanoate hydro-lyase (EC 4.2.1.9), encoded by lri:NCTC12151_02134 or lri:NCTC12151_03606.
- H2O + Acetyl-CoA + 3-Methyl-2-oxobutanoate → 2-Isopropylmalate + CoA + H+ in the cytosol. 2-Isopropylmalate Synthase (EC 2.3.3.13, 4.1.3.12), encoded by acel:acsn021_37080 or lri:NCTC12151_02628.
- 2-Isopropylmalate ⇌ 2-Isopropylmaleate + H2O in the cytosol. Isopropylmalate Isomerase (EC 4.2.1.33), encoded by lri:NCTC12151_02630 or prag:EKN56_19890 or lri:NCTC12151_02631 or lri:NCTC12151_03423.
- 3-Isopropylmalate ⇌ H2O + 2-Isopropylmaleate in the cytosol. Isopropylmalate Isomerase (EC 4.2.1.33), encoded by lri:NCTC12151_02630 or prag:EKN56_19890 or lri:NCTC12151_02631 or lri:NCTC12151_03423.
- L-Valine + Pyruvate ⇌ L-Alanine + 3-Methyl-2-oxobutanoate in the cytosol. Valine--Pyruvate Aminotransferase (EC 2.6.1.66), encoded by lhk:LHK_02491 or lri:NCTC12151_00015 or nei:BG910_00260 or lri:NCTC12151_01242.
- D-Citramalate ⇌ H2O + Citraconate in the cytosol. (R)-2-Methylmalate Hydro-Lyase (EC 4.2.1.35), encoded by lri:NCTC12151_02630 or prag:EKN56_19890 or lri:NCTC12151_02631 or lri:NCTC12151_03423.
- Citraconate + H2O ⇌ D-erythro-3-Methylmalate in the cytosol. 2-methylmaleate hydratase, encoded by lri:NCTC12151_02630 or prag:EKN56_19890 or lri:NCTC12151_02631 or lri:NCTC12151_03423.
- NAD + D-erythro-3-Methylmalate → NADH + CO2 + 2-Oxobutyrate in the cytosol. (2R,3S)-3-methylmalate:NAD+ oxidoreductase (EC 1.1.1.85), encoded by lri:NCTC12151_02629.
- Pyruvate + H+ + 2-Oxobutyrate ⇌ CO2 + 2-Aceto-2-hydroxybutanoate in the cytosol. Acetolactate Synthase (EC 2.2.1.6), encoded by lri:NCTC12151_02623 or cnt:JT31_20490 or lri:NCTC12151_03608 or rub:GBA63_11955 or lri:NCTC12151_01792 or lri:NCTC12151_02624 or lri:NCTC12151_03609 or lri:NCTC12151_01791.
- 2,3-Dihydroxy-3-methylvalerate → H2O + 3MOP in the cytosol. Dihydroxy-Acid Dehydratase (EC 4.2.1.9), encoded by lri:NCTC12151_02134 or lri:NCTC12151_03606.
- NAD + 3-Isopropylmalate ⇌ 2-isopropyl-3-oxosuccinate + NADH + H+ in the cytosol. (2R,3S)-3-isopropylmalate:NAD+ oxidoreductase (EC 1.1.1.85), encoded by lri:NCTC12151_02629.

Subsystem: Valine, leucine and isoleucine biosynthesis